One subsystem of AGORA2 Streptococcus mutans TCI 96, a genome-scale metabolic model of Streptococcus mutans TCI 96, version 2.01: 20 reactions and 13 genes.

reaction | equation | compartment | EC | gene rule | PMID
Amylomaltase (maltotriose) | Maltose + maltotriose => D-glucose + Maltotetraose | cytosol | 2.4.1.25 | K5M_RS0106595 | -
beta-glucosidase (methyl-alpha-D-glucoside) | Water + alpha-Methyl-D-glucoside <=> D-glucose + methanol | cytosol | 3.2.1.21 | K5M_RS0104200 | -
beta-glucosidase | Water + beta-Methylglucoside <=> D-glucose + methanol | cytosol | 3.2.1.21 | K5M_RS0104200 | -
Sucrose:sucrose 1F-beta-D-fructosyltransferase | 2 Sucrose <=> 1F-beta-D-Fructosylsucrose + D-glucose | cytosol | - | WP_002280832.1 or K5M_RS0101890 | -
Amylomaltase (maltotetraose) | Maltose + Maltotetraose => D-glucose + maltopentaose | cytosol | 2.4.1.25 | K5M_RS0106595 | -
Amylomaltase (maltopentaose) | Maltose + maltopentaose => D-glucose + Maltohexaose | cytosol | 2.4.1.25 | K5M_RS0106595 | -
Amylomaltase (maltohexaose) | Maltose + Maltohexaose => D-glucose + maltoheptaose | cytosol | 2.4.1.25 | K5M_RS0106595 | -
Maltodextrin phosphorylase (maltoheptaose) | maltoheptaose + hydrogenphosphate <=> D-Glucose 1-phosphate + Maltohexaose | cytosol | 2.4.1.1 | K5M_RS0106590 or I6L88_RS01920 | -
3 phospho D glyceroyl phosphate alpha D glucose 1 phosphate 6 phosphotransferase | 3-Phospho-D-glyceroyl phosphate + D-Glucose 1-phosphate <=> 3-Phospho-D-glycerate + Alpha-D-Glucose 1,6-bisphosphate | cytosol | - | K5M_RS0105130 | -
Maltodextrin phosphorylase (maltopentaose) | maltopentaose + hydrogenphosphate <=> D-Glucose 1-phosphate + Maltotetraose | cytosol | 2.4.1.1 | I6L88_RS01920 or K5M_RS0106590 | -
Maltodextrin phosphorylase (maltohexaose) | Maltohexaose + hydrogenphosphate <=> D-Glucose 1-phosphate + maltopentaose | cytosol | 2.4.1.1 | K5M_RS0106590 or I6L88_RS01920 | -
Alpha-Amylase, Extracellular (Strch1 -> Strch2) | 8 Water + starch, structure 1 (1,6-{7[1,4-Glc], 4[1,4-Glc]}) => 8 D-glucose + starch, structure 2 (1,6-{2[1,4-Glc], [1,4-Glc]}) | extracellular space | - | - | -
Oligo-1, 6-Glucosidase (Strch2 ->Strch3), Extracellular | Water + starch, structure 2 (1,6-{2[1,4-Glc], [1,4-Glc]}) => D-glucose + Maltose | extracellular space | - | - | -
1,4-beta-D-Glucan glucohydrolase | cellobiose + Water => 2 D-glucose | cytosol | 3.2.1.21 | K5M_RS0104200 | -
beta-fructofuranosidase | Water + Sucrose 6-phosphate => D-Fructose + D-Glucose 6-phosphate | cytosol | 3.2.1.26 | K5M_RS0100345 | -
glycogen synthase (ADPGlc) | ADP alpha-D-glucoside(2-) => ADP + Glycogen + proton | cytosol | 2.4.1.21 | K5M_RS0106460 | -
glycogen phosphorylase | Glycogen + hydrogenphosphate => D-Glucose 1-phosphate | cytosol | - | (K5M_RS0106590 or I6L88_RS01920) or (K5M_RS0106455 or WP_002262947.1) | -
Alpha-Glucosidase | Water + Maltose => 2 D-glucose | cytosol | 3.2.1.20 | WP_002279832.1 | -
maltose-6-phosphate hydrolase | Water + Maltose 6-phosphate => D-Glucose 6-phosphate + D-glucose | cytosol | 3.2.1.122 | - | -
trehalose-6-phosphate hydrolase | Water + alpha,alpha-Trehalose 6-phosphate => D-Glucose 6-phosphate + D-glucose | cytosol | 3.2.1.93 | K5M_RS01000000109565 | -

Genes: K5M_RS0106595, K5M_RS0104200, K5M_RS0100345, K5M_RS0105130, K5M_RS0106590, I6L88_RS01920, K5M_RS0106455, WP_002262947.1, K5M_RS0106460, WP_002279832.1, WP_002280832.1, K5M_RS0101890, K5M_RS01000000109565

Subsystem: Starch and sucrose metabolism